acMicro-4 (celawson87/reverseEcology): Citrate cycle (TCA cycle)
Organism: an organism or community that the file does not name
9 reactions and 7 genes.
The model file names no subsystems; reactions are grouped by the subsystem or pathway that their identifiers have in BiGG, VMH, KEGG or MetaCyc, so a group may be only a fragment of its pathway.

reaction | equation | compartment | EC | gene rule | PMID
rxn01387_c: Isocitrate:NADP+ oxidoreductase (decarboxylating) | NADP + Isocitrate <=> NADPH + H+ + Oxalosuccinate | cytosol | 1.1.1.42 | acMicro-4_CDS_2092 | -
rxn00199_c: Oxalosuccinate:NADP+ oxidoreductase (decarboxylating) | H+ + Oxalosuccinate => CO2 + 2-Oxoglutarate | cytosol | 1.1.1.42, 4.1.1.- | acMicro-4_CDS_2092 | -
rxn00441_c: 2-Oxoglutarate:Thiamin diphosphate 2-oxidoreductase(decarboxylating | 2-Oxoglutarate + TPP + H+ => CO2 + 3-Carboxy-1-hydroxypropyl-ThPP | cytosol | 1.2.4.2 | acMicro-4_CDS_1136 | -
rxn02376_c: 3-Carboxy-1-hydroxypropyl-ThPP:lipoamde | Lipoamide + 3-Carboxy-1-hydroxypropyl-ThPP <=> TPP + S-Succinyldihydrolipoamide | cytosol | 1.2.4.2 | acMicro-4_CDS_1136 | -
rxn01388_c: isocitrate hydro-lyase | Isocitrate <=> H2O + cis-Aconitate | cytosol | 4.2.1.3 | unknown gene and acMicro-4_CDS_1584 | -
rxn00974_c: citrate hydro-lyase | Citrate <=> H2O + cis-Aconitate | cytosol | 4.2.1.3, 4.2.1.4 | unknown gene and acMicro-4_CDS_1584 | -
rxn00799_c: (S)-Malate hydro-lyase | L-Malate <=> H2O + Fumarate | cytosol | 4.2.1.2 | acMicro-4_CDS_1818 | -
rxn00256_c: Citrate oxaloacetate-lyase ((pro-3S)-CH2COO- -> acetyl-CoA) | H2O + Acetyl-CoA + Oxaloacetate => CoA + H+ + Citrate | cytosol | 2.3.3.1, 2.3.3.16, 2.3.3.3 | acMicro-4_CDS_1637 | -
rxn00285_c: Succinate:CoA ligase (ADP-forming) | ATP + CoA + Succinate <=> ADP + Phosphate + Succinyl-CoA | cytosol | 6.2.1.5 | acMicro-4_CDS_2086 and acMicro-4_CDS_2087 | -